SRR9206304.asm1 (Gibbons-Lab/2021_microbiome_course_data): Fatty acid synthesis
Organism: an organism or community that the file does not name
4 reactions and 7 genes.
The model file names no subsystems; reactions are grouped by the subsystem or pathway that their identifiers have in BiGG, VMH, KEGG or MetaCyc, so a group may be only a fragment of its pathway.

- Dodecanoyl-ACP (n-C12:0ACP) + 2 H+ + Malonyl-[acyl-carrier protein] + Nicotinamide adenine dinucleotide phosphate - reduced -> Acyl carrier protein + CO2 + H2O + Nicotinamide adenine dinucleotide phosphate + Cis-tetradec-7-enoyl-[acyl-carrier protein] (n-C14:1) in the cytosol. Fatty acid biosynthesis (n-C14:1), encoded by (k141_124_64 and k141_125_44 and k141_167_24 and k141_194_34 and k141_226_11) or (k141_125_44 and k141_167_24 and k141_187_24 and k141_194_34 and k141_226_11).
- Acetyl-CoA + 23 H+ + 8 Malonyl CoA + 16 Nicotinamide adenine dinucleotide phosphate - reduced -> 8 CO2 + 9 Coenzyme A + 7 H2O + 16 Nicotinamide adenine dinucleotide phosphate + Octadecanoate (n-C18:0) in the cytosol. B-ketoacyl synthetase (octadecanoate) (EC 2.3.1.41), encoded by (k141_124_64 and k141_167_24 and k141_226_11 and k141_55_110) or (k141_124_64 and k141_125_44 and k141_167_24 and k141_226_11 and k141_55_110).
- Acetyl-CoA + 22 H+ + 8 Malonyl CoA + 15 Nicotinamide adenine dinucleotide phosphate - reduced -> 8 CO2 + 9 Coenzyme A + 7 H2O + 15 Nicotinamide adenine dinucleotide phosphate + Octadecenoate (n-C18:1) in the cytosol. B-ketoacyl synthetase (n-C18:1), encoded by (k141_124_64 and k141_167_24 and k141_226_11 and k141_55_110) or (k141_124_64 and k141_125_44 and k141_167_24 and k141_226_11 and k141_55_110).
- Acetyl-CoA + 19 H+ + 7 Malonyl CoA + 13 Nicotinamide adenine dinucleotide phosphate - reduced -> 7 CO2 + 8 Coenzyme A + 6 H2O + Hexadecenoate (n-C16:1) + 13 Nicotinamide adenine dinucleotide phosphate in the cytosol. B-ketoacyl synthetase (n-C16:1), encoded by (k141_124_64 and k141_167_24 and k141_226_11 and k141_55_110) or (k141_124_64 and k141_125_44 and k141_167_24 and k141_226_11 and k141_55_110).